One subsystem of Roseibacterium-elongatum (paromita98/RECONSTRUCTION-OF-GENOME-SCALE-METABOLIC-MODEL), a genome-scale metabolic model of Roseicyclus elongatus: 46 reactions and 4 genes.

reaction | equation | compartment | EC | gene rule | PMID
Succinyl-CoA:acetyl-CoA C-acyltransferase | CoA + 3-Oxoadipyl-CoA => Acetyl-CoA + Succinyl-CoA | cytosol | 2.3.1.174 | NZ_CP004372_1_2277660_2278862 | -
acetyl-CoA:propanoyl-CoA 2-C-acetyltransferase | Acetyl-CoA + Propionyl-CoA <=> CoA + 2-Methylacetoacetyl-CoA | cytosol | 2.3.1.9, 2.3.1.16 | NZ_CP004372_1_2277660_2278862 | -
butanoyl-CoA:acetyl-CoA C-butanoyltransferase | Acetyl-CoA + Butyryl-CoA <=> CoA + 3-Oxohexanoyl-CoA | cytosol | 2.3.1.9, 2.3.1.16 | NZ_CP004372_1_2277660_2278862 | -
Octanoyl-CoA:acetyl-CoA C-acyltransferase | Acetyl-CoA + Octanoyl-CoA <=> CoA + 3-Oxodecanoyl-CoA | cytosol | 2.3.1.9, 2.3.1.16 | NZ_CP004372_1_2277660_2278862 | -
myristoyl-CoA:acetylCoA C-myristoyltransferase | Acetyl-CoA + Myristoyl-CoA <=> CoA + 3-Oxopalmitoyl-CoA | cytosol | 2.3.1.9, 2.3.1.16 | NZ_CP004372_1_2277660_2278862 | -
Decanoyl-CoA:acetyl-CoA C-acyltransferase | Acetyl-CoA + Decanoyl-CoA <=> CoA + 3-Oxododecanoyl-CoA | cytosol | 2.3.1.9, 2.3.1.16 | NZ_CP004372_1_2277660_2278862 | -
Hexanoyl-CoA:acetyl-CoA C-acyltransferase | Acetyl-CoA + Hexanoyl-CoA <=> CoA + 3-Oxooctanoyl-CoA | cytosol | 2.3.1.9, 2.3.1.16 | NZ_CP004372_1_2277660_2278862 | -
rxn03796 | CoA + Benzoyl acetyl-CoA <=> H+ + Acetyl-CoA + Benzoyl-CoA | cytosol | 2.3.1.9, 2.3.1.16 | NZ_CP004372_1_2277660_2278862 | -
Acyl-CoA:acetyl-CoA C-acyltransferase | Acetyl-CoA + Acyl-CoA <=> CoA + 3-Oxoacyl-CoA | cytosol | 2.3.1.9, 2.3.1.16 | NZ_CP004372_1_2277660_2278862 | -
Lauroyl-CoA:acetyl-CoA C-acyltransferase | Acetyl-CoA + Lauroyl-CoA <=> CoA + 3-Oxotetradecanoyl-CoA | cytosol | 2.3.1.9, 2.3.1.16 | NZ_CP004372_1_2277660_2278862 | -
rxn07681 | Acetyl-CoA + OPC6-CoA <=> CoA + 3-Oxo-OPC8-CoA | cytosol | 2.3.1.9, 2.3.1.16 | NZ_CP004372_1_2277660_2278862 | -
rxn07685 | Acetyl-CoA + OPC4-CoA <=> CoA + 3-Oxo-OPC6-CoA | cytosol | 2.3.1.9, 2.3.1.16 | NZ_CP004372_1_2277660_2278862 | -
rxn07689 | Acetyl-CoA + (+)-7-Isojasmonic acid CoA <=> CoA + 3-Oxo-OPC4-CoA | cytosol | 2.3.1.9, 2.3.1.16 | NZ_CP004372_1_2277660_2278862 | -
rxn07727 | Acetyl-CoA + (4Z,7Z,10Z,13Z,16Z,19Z)-Docosahexaenoyl-CoA <=> CoA + (6Z,9Z,12Z,15Z,18Z,21Z)-3-Oxotetracosahexa-6,9,12,15,18,21-enoyl-CoA | cytosol | 2.3.1.9, 2.3.1.16 | NZ_CP004372_1_2277660_2278862 | -
rxn07743 | Acetyl-CoA + (4Z,7Z,10Z,13Z,16Z)-Docosapentaenoyl-CoA <=> CoA + (6Z,9Z,12Z,15Z,18Z)-3-Oxotetracosapenta-6,9,12,15,18-enoyl-CoA | cytosol | 2.3.1.9, 2.3.1.16 | NZ_CP004372_1_2277660_2278862 | -
7-methyl-3-oxo-6-octenoyl-CoA:acetyl-CoA C-acyltransferase | CoA + 7-Methyl-3-oxo-6-octenoyl-CoA <=> Acetyl-CoA + 5-Methylhex-4-enoyl-CoA | cytosol | 2.3.1.9, 2.3.1.16 | NZ_CP004372_1_2277660_2278862 | -
3-methylcrotonyl-CoA:acetyl-CoA C-acyltransferase | CoA + 5-Methyl-3-oxo-4-hexenoyl-CoA <=> H+ + Acetyl-CoA + Dimethylacryloyl-CoA | cytosol | 2.3.1.9, 2.3.1.16 | NZ_CP004372_1_2277660_2278862 | -
3-Hydroxyisopentyl-CoA hydro-lyase | 3-Hydroxyisovaleryl-CoA <=> H2O + H+ + Dimethylacryloyl-CoA | cytosol | 4.2.1.17 | NZ_CP004372_1_2295820_2297709 or NZ_CP004372_1_3503042_3505219 | -
3-Hydroxypropionyl-CoA hydro-lyase | 3-Hydroxypropanoyl-CoA <=> H2O + Acrylyl-CoA | cytosol | 4.2.1.17 | NZ_CP004372_1_2295820_2297709 or NZ_CP004372_1_3503042_3505219 | -
(S)-3-Hydroxydodecanoyl-CoA hydro-lyase | (S)-3-Hydroxydodecanoyl-CoA <=> H2O + (2E)-Dodecenoyl-CoA | cytosol | 4.2.1.17 | NZ_CP004372_1_2295820_2297709 or NZ_CP004372_1_3503042_3505219 | -
(2S,3S)-3-Hydroxy-2-methylbutanoyl-CoA hydro-liase | 2-methyl-3-hydroxy-butyryl-CoA <=> H2O + Tiglyl-CoA | cytosol | 4.2.1.17 | NZ_CP004372_1_2295820_2297709 or NZ_CP004372_1_3503042_3505219 | -
Enoyl-CoA-hydratase-1 | H2O + H+ + Tiglyl-CoA <=> 3-Hydroxy-2-methyl-butyryl-CoA | cytosol | 4.2.1.17 | NZ_CP004372_1_2295820_2297709 or NZ_CP004372_1_3503042_3505219 | -
(S)-3-Hydroxyisobutyryl-CoA hydro-lyase | H2O + Methacrylyl-CoA <=> (S)-3-Hydroxyisobutyryl-CoA | cytosol | 4.2.1.17 | NZ_CP004372_1_2295820_2297709 or NZ_CP004372_1_3503042_3505219 | -
(S)-3-Hydroxyhexadecanoyl-CoA hydro-lyase | (S)-3-Hydroxyhexadecanoyl-CoA <=> H2O + (2E)-Hexadecenoyl-CoA | cytosol | 4.2.1.17 | NZ_CP004372_1_2295820_2297709 or NZ_CP004372_1_3503042_3505219 | -
(S)-3-Hydroxytetradecanoyl-CoA hydro-lyase | (S)-3-Hydroxytetradecanoyl-CoA <=> H2O + (2E)-Tetradecenoyl-CoA | cytosol | 4.2.1.17 | NZ_CP004372_1_2295820_2297709 or NZ_CP004372_1_3503042_3505219 | -
(S)-Hydroxydecanoyl-CoA hydro-lyase | (S)-Hydroxydecanoyl-CoA <=> H2O + (2E)-Decenoyl-CoA | cytosol | 4.2.1.17 | NZ_CP004372_1_2295820_2297709 or NZ_CP004372_1_3503042_3505219 | -
(S)-Hydroxyoctanoyl-CoA hydro-lyase | (S)-Hydroxyoctanoyl-CoA <=> H2O + (2E)-Octenoyl-CoA | cytosol | 4.2.1.17 | NZ_CP004372_1_2295820_2297709 or NZ_CP004372_1_3503042_3505219 | -
(S)-Hydroxyhexanoyl-CoA hydro-lyase | (S)-Hydroxyhexanoyl-CoA <=> H2O + (2E)-Hexenoyl-CoA | cytosol | 4.2.1.17 | NZ_CP004372_1_2295820_2297709 or NZ_CP004372_1_3503042_3505219 | -
acetyl-CoA C-acyltransferase, putative / 3-ketoacyl-CoA thiolase, putative | CoA + 3alpha,7alpha-Dihydroxy-5beta-24-oxocholestanoyl-CoA => Propionyl-CoA + Chenodeoxyglycocholoyl-CoA | cytosol | 2.3.1.9, 2.3.1.16 | NZ_CP004372_1_2277660_2278862 | -
cis-2-Methyl-5-isopropylhexa-2,5-dienoyl-CoA hydro-lyase | H2O + cis-2-Methyl-5-isopropylhexa-2,5-dienoyl-CoA <=> 3-Hydroxy-2,6-dimethyl-5-methylene-heptanoyl-CoA | cytosol | 4.2.1.17 | NZ_CP004372_1_2295820_2297709 or NZ_CP004372_1_3503042_3505219 | -
trans-2-Methyl-5-isopropylhexa-2,5-dienoyl-CoA hydro-lyase | H2O + trans-2-Methyl-5-isopropylhexa-2,5-dienoyl-CoA <=> 3-Hydroxy-2,6-dimethyl-5-methylene-heptanoyl-CoA | cytosol | 4.2.1.17 | NZ_CP004372_1_2295820_2297709 or NZ_CP004372_1_3503042_3505219 | -
(3S)-3-hydroxyacyl-CoA hydro-lyase | H2O + 5-Carboxy-2-pentenoyl-CoA <=> H+ + (3S)-3-Hydroxyadipyl-CoA | cytosol | 4.2.1.17 | NZ_CP004372_1_2295820_2297709 or NZ_CP004372_1_3503042_3505219 | -
(3S)-3-Hydroxyacyl-CoA hydro-lyase | (S)-3-Hydroxyacyl-CoA <=> H2O + trans-2-Enoyl-CoA | cytosol | 4.2.1.17 | NZ_CP004372_1_2295820_2297709 or NZ_CP004372_1_3503042_3505219 | -
(3R)-3-Hydroxyacyl-CoA hydro-lyase | (R)-3-Hydroxyacyl-CoA <=> H2O + cis-2,3-Dehydroacyl-CoA | cytosol | 4.2.1.17 | NZ_CP004372_1_2295820_2297709 or NZ_CP004372_1_3503042_3505219 | -
rxn07679 | 3-Hydroxy-OPC8-CoA <=> H2O + trans-2-Enoyl-OPC8-CoA | cytosol | 4.2.1.17 | NZ_CP004372_1_2295820_2297709 or NZ_CP004372_1_3503042_3505219 | -
rxn07683 | 3-Hydroxy-OPC6-CoA <=> H2O + trans-2-Enoyl-OPC6-CoA | cytosol | 4.2.1.17 | NZ_CP004372_1_2295820_2297709 or NZ_CP004372_1_3503042_3505219 | -
rxn07687 | 3-Hydroxy-OPC4-CoA <=> H2O + trans-2-Enoyl-OPC4-CoA | cytosol | 4.2.1.17 | NZ_CP004372_1_2295820_2297709 or NZ_CP004372_1_3503042_3505219 | -
3-hydroxy-5-methylhex-4-enoyl-CoA hydro-lyase | H2O + (2E)-5-Methylhexa-2,4-dienoyl-CoA <=> 3-Hydroxy-5-methylhex-4-enoyl-CoA | cytosol | 4.2.1.17 | NZ_CP004372_1_2295820_2297709 or NZ_CP004372_1_3503042_3505219 | -
3-hydroxyacyl-CoA dehydratase (3-hydroxyoctadecanoyl-CoA) | (S)-3-Hydroxyoctadecanoyl-CoA <=> H2O + (2E)-Octadecenoyl-CoA | cytosol | 4.2.1.17 | NZ_CP004372_1_2295820_2297709 or NZ_CP004372_1_3503042_3505219 | -
3-ketoacyl-CoA thiolase | CoA + 3-Oxostearoyl-CoA => H+ + Acetyl-CoA + Palmitoyl-CoA | cytosol | 2.3.1.9, 2.3.1.16 | NZ_CP004372_1_2277660_2278862 | -
acyl-CoA oxidase (hexadecanoyl-CoA), peroxisomal | O2 + Palmitoyl-CoA => H2O2 + (2E)-Hexadecenoyl-CoA | cytosol | 1.3.3.6 | NZ_CP004372_1_2206599_2205436 | -
acyl-CoA oxidase (octadecanoyl-CoA), peroxisomal | H+ + O2 + strcoa => H2O2 + (2E)-Octadecenoyl-CoA | cytosol | 1.3.3.6 | NZ_CP004372_1_2206599_2205436 | -
acyl-CoA oxidase | O2 + Myristoyl-CoA => H2O2 + (2E)-Tetradecenoyl-CoA | cytosol | 1.3.3.6 | NZ_CP004372_1_2206599_2205436 | -
acyl-CoA oxidase (dodecanoyl-CoA), peroxisomal | O2 + Lauroyl-CoA => H2O2 + (2E)-Dodecenoyl-CoA | cytosol | 1.3.3.6 | NZ_CP004372_1_2206599_2205436 | -
acyl-CoA oxidase (decanoyl-CoA), peroxisomal | O2 + Decanoyl-CoA => H2O2 + (2E)-Decenoyl-CoA | cytosol | 1.3.3.6 | NZ_CP004372_1_2206599_2205436 | -
Enoyl-CoA hydratase | H2O + H+ + Methacrylyl-CoA <=> 3-Hydroxyisobutyryl-CoA | cytosol | 4.2.1.17 | NZ_CP004372_1_2295820_2297709 or NZ_CP004372_1_3503042_3505219 | -

Subsystem: (4Z,7Z,10Z,13Z,16Z)-docosapentaenoate biosynthesis (6-desaturase)